suberin monomers biosynthesis in an organism or community that the file does not name
Subsystem of EctoFastaAA_SEED_model (natJimenez/eukaryo_methods), a genome-scale metabolic model of an organism or community that the file does not name. It holds 6 reactions and 2 genes.
The model file names no subsystems; reactions are grouped by the subsystem or pathway that their identifiers have in BiGG, VMH, KEGG or MetaCyc, so a group may be only a fragment of its pathway.

- Feruloyl-CoA + Tyramine -> CoA + H+ + N-Feruloyltyramine in the cytosol_0. Feruloyl-CoA:tyramine N-(hydroxycinnamoyl)transferase (EC 2.3.1.110), encoded by unknown gene.
- H2O + cis-octadec-9-enoyl-coa -> CoA + H+ + Oleate in the peroxisome_0. acyl-coa thiolase (c18:1(c9)) (EC 3.1.2.-, 3.1.2.2), encoded by unknown gene.
- NADPH + O2 + H+ + 4-Coumarate -> H2O + NADP + Caffeate in the cytosol_0. RXN-1103, encoded by CBJ26796.1.
- NADPH + O2 + H+ + 4-Coumarate -> H2O + NADP + Caffeate in the endoplasmic_Reticulum_0. RXN-1103, encoded by CBJ26796.1.
- NADP + (9Z)-18-hydroxyoctadec-9-enoate <-> NADPH + H+ + 18-Oxooleate in the cytosol_0. RXN-2121 (EC 1.1.1.-), encoded by CBJ32983.1.
- H2O + NADP + 18-Oxooleate <-> NADPH + 2 H+ + 1,18-9Z-octadecenedioic acid in the cytosol_0. RXN-2122 (EC 1.2.1.-), encoded by unknown gene.

Genes: CBJ26796.1, CBJ32983.1